One subsystem of 699037.5 (emmamglass/PATHGENN), a genome-scale metabolic model of Clostridioides difficile M68: 18 reactions and 71 genes.
The model file names no subsystems; reactions are grouped by the subsystem or pathway that their identifiers have in BiGG, VMH, KEGG or MetaCyc, so a group may be only a fragment of its pathway.
Identifiers like cdf:CD630_04910 are KEGG genes, often of other species, which seem to stand in for this genome's matching genes.

reaction | equation | compartment | EC | gene rule | PMID
Protein-N(pai)-phosphohistidine:sugar N(pai)-phosphotransferase | beta-D-Mannose + Protein N-pros-phosphohistidine ⇌ D-mannose-6-phosphate + Protein histidine | cytosol | 2.7.1.69 | cdf:CD630_04910 or tto:Thethe_01739 or bcl:ABC4073 or lzh:D1B17_12095 or pdc:CDIF630_03351 or cdf:CD630_32780 or cdf:CD630_04930 or cdf:CD630_10740 or lca:LSEI_2776 or cdf:CD630_30700 or abae:CL176_08740 or bcoa:BF29_3047 or tep:TepRe1_1697 or cdf:CD630_02840 or lcs:LCBD_0389 or cdf:CD630_30670 or cdc:CD196_0451 or cdf:CD630_32770 or cdf:CD630_30690 or lalw:BTM29_03550 | -
D-Mannose 6-phosphate 1,6-phosphomutase | D-Mannose1-phosphate ⇌ D-mannose-6-phosphate | cytosol | 5.4.2.8 | lmf:LMOf2365_1901 | -
D-mannose-6-phosphate aldose-ketose-isomerase | D-mannose-6-phosphate ⇌ 6-O-phosphonato-beta-D-fructofuranose | cytosol | 5.3.1.8 | pyn:PNA2_1456 or cdf:CD630_24910 | -
D-Mannitol-1-Phosphate:Nad+ 5-Oxidoreductase | D-mannitol-1-phosphate + NAD ⇌ NADH + H+ + 6-O-phosphonato-beta-D-fructofuranose | cytosol | 1.1.1.140 | cdf:CD630_23310 | -
Diphosphate:Beta-D-Fructose-6-Phosphate 1-Phosphotransferase | PPi + 6-O-phosphonato-beta-D-fructofuranose ⇌ Phosphate + H+ + 1,6-di-O-phosphonato-beta-D-fructofuranose | cytosol | 2.7.1.90 | cdf:CD630_31100 | -
ATP:D-fructose 6-phosphotransferase | ATP + D-Fructose ⇌ ADP + H+ + 6-O-phosphonato-beta-D-fructofuranose | cytosol | 2.7.1.1, 2.7.1.4 | cdc:CD196_1726 | -
Protein-N(pai)-phosphohistidine:sugar N(pai)-phosphotransferase | D-Fructose + Protein N-pros-phosphohistidine ⇌ D-fructose-1-phosphate + Protein histidine | cytosol | 2.7.1.69 | cdf:CD630_02060 or cdf:CD630_25660 or cdf:CD630_30140 or cdf:CD630_31340 or tit:Thit_2024 or hli:HLI_15845 or pdc:CDIF630_03298 or roc:HF520_02025 or cbk:CLL_A2126 or far:ABE41_017920 or cdf:CD630_25680 or cdf:CD630_25670 or gwc:GWCH70_3394 or cdc:CD196_2804 or tep:TepRe1_2251 or pdc:CDIF630_03417 or cdc:CD196_2334 or puf:UFO1_3332 or cdc:CD196_2124 or cdc:CD196_2867 | -
D-Fructose 1-phosphate D-glyceraldehyde-3-phosphate-lyase | D-fructose-1-phosphate ⇌ D-Glyceraldehyde + Glycerone-phosphate | cytosol | 4.1.2.13 | cdc:CD196_0388 or cdf:CD630_31350 | -
L-Fuculose-1-Phosphate Lactaldehyde-Lyase | L-Fuculose1-phosphate ⇌ L-Lactaldehyde + Glycerone-phosphate | cytosol | 4.1.2.17 | cdf:CD630_00450 or cdf:CD630_22770 | -
Fructose-1-Phosphate Kinase | ATP + D-fructose-1-phosphate ⇌ ADP + H+ + D-fructose-1,6-bisphosphate | cytosol | 2.7.1.56 | cdc:CD196_2125 | -
Protein-N(pai)-phosphohistidine:sugar N(pai)-phosphotransferase | D-Mannitol + Protein N-pros-phosphohistidine ⇌ 1-O-phosphonato-D-mannitol + Protein histidine | cytosol | 2.7.1.69 | esx:ESOMN_v1c03080 or dat:HRM2_08670 or cdc:CD196_2177 or cdf:CD630_23320 | -
Protein-N(pai)-phosphohistidine:sugar N(pai)-phosphotransferase | Sorbitol + Protein N-pros-phosphohistidine ⇌ D-mannitol-1-phosphate + Protein histidine | cytosol | 2.7.1.69 | cdf:CD630_24180 or cdf:CD630_24170 or cdf:CD630_24140 | -
Protein-N(pai)-phosphohistidine:sugar N(pai)-phosphotransferase | L-Sorbose + Protein N-pros-phosphohistidine ⇌ L-Sorbose 1P + Protein histidine | cytosol | 2.7.1.69 | cdy:F3K33_23370 | -
L-fucose:NAD+ 1-oxidoreductase | L-Fucose + NAD ⇌ L-Fucono-1,5-lactone + NADH + H+ | cytosol | 1.1.1.122 | rxy:Rxyl_3006 or pmai:CF386_09425 | -
D-Allose-6-Phosphate Aldose-Ketose-Isomerase | D-Allose 6-phosphate ⇌ Allulose 6-phosphate | cytosol | 5.3.1.- | cdf:CD630_34800 or cdf:CD630_23200 or hor:Hore_17930 | -
Mannose-1-Phosphate Guanylyltransferase | D-Mannose1-phosphate + GTP → PPi + GDP-mannose | cytosol | 2.7.7.13 | ful:C4N20_04100 or cdf:CD630_27790 or pyn:PNA2_1456 | -
D-Glucitol:NAD+ 2-oxidoreductase | Sorbitol + NAD ⇌ NADH + H+ + D-Fructose | cytosol | 1.1.1.124, 1.1.1.138, 1.1.1.14 | cdf:CD630_23240 or cdf:CD630_23230 or cdc:CD196_2134 or cdf:CD630_04900 | -
alpha-D-Glucose aldose-ketose-isomerase | ALPHA-D-GLUCOSE ⇌ D-Fructose | cytosol | 5.3.1.5 | cdf:CD630_30640 | -

Subsystem: Fructose and mannose metabolism